Pathway: 2-Oxocarboxylic acid metabolism - Alkalihalobacillus sp. LMS39
KEGG pathway alkl01210
Organism: Alkalihalobacillus sp. LMS39 (Prokaryotes > Bacteria > Bacilli > Alkalihalobacillus)
Genes are placed on KEGG's reference pathway by orthology. The organism may not use every step.
Class: Pathway map

2-Oxocarboxylic acids, also called 2-oxo acids and alpha-keto acids, are the most elementary set of metabolites that includes pyruvate (2-oxopropanoate), 2-oxobutanoate, oxaloacetate (2-oxosuccinate) and 2-oxoglutarate. This diagram illustrates the architecture of chain extension and modification reaction modules for 2-oxocarboxylic acids. The chain extension module RM001 is a tricarboxylic pathway where acetyl-CoA derived carbon is used to extend the chain length by one. The chain modification modules RM002 (including RM032) and RM033, together with a reductive amination step (RC00006 or RC00036), generate basic and branched-chain amino acids, respectively. The modification module RM030 is used in the biosynthesis of glucosinolates, a class of plant secondary metabolites, for conversion to oxime followed by addition of thio-glucose moiety. Furthermore, the chain extension from 2-oxoadipate to 2-oxosuberate is followed by coenzyme B biosynthesis in methonogenic archaea.

## Valine/isoleucine biosynthesis, pyruvate => valine / 2-oxobutanoate => isoleucine (module M00019, complete in this genome)
1) Pyruvate => (S)-2-Acetolactate. (S)-2-Acetolactate + CO2 <=> 2 Pyruvate (R00226, EC 2.2.1.6). Catalysed by acetolactate synthase I/II/III large subunit: MM271_02865, ilvB (MM271_19495); acetolactate synthase I/III small subunit: ilvN (MM271_19490).
2) (S)-2-Acetolactate <=> 3-Hydroxy-3-methyl-2-oxobutanoic acid (R05071, EC 1.1.1.86). Catalysed by ketol-acid reductoisomerase: ilvC (MM271_19485).
3) 3-Hydroxy-3-methyl-2-oxobutanoic acid => (R)-2,3-Dihydroxy-3-methylbutanoate. (R)-2,3-Dihydroxy-3-methylbutanoate + NADP+ <=> 3-Hydroxy-3-methyl-2-oxobutanoic acid + NADPH + H+ (R04440, EC 1.1.1.86). Catalysed by ketol-acid reductoisomerase: ilvC.
  Alternative to steps 2-3: (S)-2-Acetolactate => (R)-2,3-Dihydroxy-3-methylbutanoate. (R)-2,3-Dihydroxy-3-methylbutanoate + NADP+ <=> (S)-2-Acetolactate + NADPH + H+ (R04439, EC 1.1.1.86). Catalysed by ketol-acid reductoisomerase: ilvC.
4) (R)-2,3-Dihydroxy-3-methylbutanoate => 3-Methyl-2-oxobutanoic acid. (R)-2,3-Dihydroxy-3-methylbutanoate <=> 3-Methyl-2-oxobutanoic acid + H2O (R04441, EC 4.2.1.9). Catalysed by dihydroxy-acid dehydratase: ilvD (MM271_09705), ilvD (MM271_19500).
5) 3-Methyl-2-oxobutanoic acid <=> L-Valine. L-Valine + 2-Oxoglutarate <=> 3-Methyl-2-oxobutanoic acid + L-Glutamate (R01214, EC 2.6.1.42). Catalysed by branched-chain amino acid aminotransferase: MM271_11375.
6) New starting compound: 2-Oxobutanoate => (S)-2-Aceto-2-hydroxybutanoate. Pyruvate + 2-Oxobutanoate <=> (S)-2-Aceto-2-hydroxybutanoate + CO2 (R08648, EC 2.2.1.6). Catalysed by acetolactate synthase I/II/III large subunit: MM271_02865, ilvB; acetolactate synthase I/III small subunit: ilvN.
7) (S)-2-Aceto-2-hydroxybutanoate <=> (R)-3-Hydroxy-3-methyl-2-oxopentanoate (R05069, EC 1.1.1.86). Catalysed by ketol-acid reductoisomerase: ilvC.
8) (R)-3-Hydroxy-3-methyl-2-oxopentanoate => (R)-2,3-Dihydroxy-3-methylpentanoate. (R)-2,3-Dihydroxy-3-methylpentanoate + NADP+ <=> (R)-3-Hydroxy-3-methyl-2-oxopentanoate + NADPH + H+ (R05068, EC 1.1.1.86). Catalysed by ketol-acid reductoisomerase: ilvC.
9) (R)-2,3-Dihydroxy-3-methylpentanoate => (S)-3-Methyl-2-oxopentanoic acid. (R)-2,3-Dihydroxy-3-methylpentanoate <=> (S)-3-Methyl-2-oxopentanoic acid + H2O (R05070, EC 4.2.1.9). Catalysed by dihydroxy-acid dehydratase: ilvD.
10) (S)-3-Methyl-2-oxopentanoic acid <=> L-Isoleucine. L-Isoleucine + 2-Oxoglutarate <=> (S)-3-Methyl-2-oxopentanoic acid + L-Glutamate (R02199, EC 2.6.1.42). Catalysed by branched-chain amino acid aminotransferase: MM271_11375.

## Citrate cycle, first carbon oxidation, oxaloacetate => 2-oxoglutarate (module M00010, complete in this genome)
1) Oxaloacetate + Acetyl-CoA => Citrate. Citrate + CoA <=> Acetyl-CoA + H2O + Oxaloacetate (R00351, EC 2.3.3.1, 2.3.3.5). Catalysed by citrate synthase: MM271_11325; 2-methylcitrate synthase: citZ (MM271_19845).
2) Citrate => Isocitrate. Citrate <=> cis-Aconitate + H2O (R01325, EC 4.2.1.3). Catalysed by aconitate hydratase A / 2-methylisocitrate dehydratase: acnA (MM271_15600). Then: Isocitrate <=> cis-Aconitate + H2O (R01900, EC 4.2.1.3). Catalysed by aconitate hydratase A / 2-methylisocitrate dehydratase: acnA. Alternatively: Citrate <=> Isocitrate (R01324, EC 4.2.1.3). Catalysed by aconitate hydratase A / 2-methylisocitrate dehydratase: acnA.
3) Isocitrate => 2-Oxoglutarate. Isocitrate + NADP+ <=> Oxalosuccinate + NADPH + H+ (R01899, EC 1.1.1.42). Catalysed by isocitrate dehydrogenase: MM271_09530, icd (MM271_19840). Then: Oxalosuccinate <=> 2-Oxoglutarate + CO2 (R00268, EC 1.1.1.42). Catalysed by isocitrate dehydrogenase: MM271_09530, icd. Alternatively: Isocitrate + NADP+ <=> 2-Oxoglutarate + CO2 + NADPH + H+ (R00267, EC 1.1.1.42). Catalysed by isocitrate dehydrogenase: MM271_09530, icd.

## Ornithine biosynthesis, glutamate => ornithine (module M00028, complete in this genome)
1) L-Glutamate => N-Acetyl-L-glutamate. Acetyl-CoA + L-Glutamate <=> CoA + N-Acetyl-L-glutamate (R00259, EC 2.3.1.1). Catalysed by amino-acid N-acetyltransferase: MM271_22745; glutamate N-acetyltransferase / amino-acid N-acetyltransferase: argJ (MM271_18670).
2) N-Acetyl-L-glutamate => N-Acetyl-L-glutamate 5-phosphate. ATP + N-Acetyl-L-glutamate <=> ADP + N-Acetyl-L-glutamate 5-phosphate (R02649, EC 2.7.2.8). Catalysed by acetylglutamate kinase: argB (MM271_18665).
3) N-Acetyl-L-glutamate 5-phosphate => N-Acetyl-L-glutamate 5-semialdehyde. N-Acetyl-L-glutamate 5-semialdehyde + Orthophosphate + NADP+ <=> N-Acetyl-L-glutamate 5-phosphate + NADPH + H+ (R03443, EC 1.2.1.38). Catalysed by N-acetyl-gamma-glutamyl-phosphate reductase: argC (MM271_18675).
4) N-Acetyl-L-glutamate 5-semialdehyde => N-Acetylornithine. N-Acetylornithine + 2-Oxoglutarate <=> N-Acetyl-L-glutamate 5-semialdehyde + L-Glutamate (R02283, EC 2.6.1.11). Catalysed by acetylornithine/N-succinyldiaminopimelate aminotransferase: MM271_17595, MM271_18660.
5) N-Acetylornithine => L-Ornithine. N-Acetylornithine + L-Glutamate <=> L-Ornithine + N-Acetyl-L-glutamate (R02282, EC 2.3.1.35). Catalysed by glutamate N-acetyltransferase / amino-acid N-acetyltransferase: argJ.

## Leucine biosynthesis, 2-oxoisovalerate => 2-oxoisocaproate (module M00432, complete in this genome)
1) 3-Methyl-2-oxobutanoic acid + Acetyl-CoA => alpha-Isopropylmalate. alpha-Isopropylmalate + CoA <=> Acetyl-CoA + 3-Methyl-2-oxobutanoic acid + H2O (R01213, EC 2.3.3.13). Catalysed by 2-isopropylmalate synthase: cimA (MM271_11150), MM271_19480.
2) alpha-Isopropylmalate => (2R,3S)-3-Isopropylmalate. alpha-Isopropylmalate <=> 2-Isopropylmaleate + H2O (R03968, EC 4.2.1.33). Catalysed by 3-isopropylmalate/(R)-2-methylmalate dehydratase large subunit: leuC (MM271_19470); 3-isopropylmalate/(R)-2-methylmalate dehydratase small subunit: leuD (MM271_19465). Then: (2R,3S)-3-Isopropylmalate <=> 2-Isopropylmaleate + H2O (R04001, EC 4.2.1.33). Catalysed by 3-isopropylmalate/(R)-2-methylmalate dehydratase large subunit: leuC; 3-isopropylmalate/(R)-2-methylmalate dehydratase small subunit: leuD.
3) (2R,3S)-3-Isopropylmalate => 4-Methyl-2-oxopentanoate. (2R,3S)-3-Isopropylmalate + NAD+ <=> (2S)-2-Isopropyl-3-oxosuccinate + NADH + H+ (R04426, EC 1.1.1.85). Catalysed by 3-isopropylmalate dehydrogenase: leuB (MM271_19475). Then: 4-Methyl-2-oxopentanoate + CO2 <=> (2S)-2-Isopropyl-3-oxosuccinate (R01652). Non-enzymatic.

## Ectoine biosynthesis, aspartate => ectoine (module M00033, complete in this genome)
1) L-Aspartate => 4-Phospho-L-aspartate. ATP + L-Aspartate <=> ADP + 4-Phospho-L-aspartate (R00480, EC 2.7.2.4). Catalysed by aspartate kinase: MM271_10605, dapG (MM271_16375), MM271_19600.
2) 4-Phospho-L-aspartate => L-Aspartate 4-semialdehyde. L-Aspartate 4-semialdehyde + Orthophosphate + NADP+ <=> 4-Phospho-L-aspartate + NADPH + H+ (R02291, EC 1.2.1.11). Catalysed by aspartate-semialdehyde dehydrogenase: asd (MM271_16380).
3) L-Aspartate 4-semialdehyde => L-2,4-Diaminobutanoate. L-Glutamate + L-Aspartate 4-semialdehyde <=> 2-Oxoglutarate + L-2,4-Diaminobutanoate (R06977, EC 2.6.1.76). Catalysed by diaminobutyrate-2-oxoglutarate transaminase: ectB (MM271_04585).
4) L-2,4-Diaminobutanoate => N(gamma)-Acetyldiaminobutyrate. L-2,4-Diaminobutanoate + Acetyl-CoA <=> N(gamma)-Acetyldiaminobutyrate + CoA (R06978, EC 2.3.1.178). Catalysed by L-2,4-diaminobutyric acid acetyltransferase: ectA (MM271_04590).
5) N(gamma)-Acetyldiaminobutyrate => Ectoine. N(gamma)-Acetyldiaminobutyrate <=> H2O + Ectoine (R06979, EC 4.2.1.108). Catalysed by L-ectoine synthase: MM271_04580.

## Isoleucine biosynthesis, pyruvate => 2-oxobutanoate (module M00535, partly present)
1) Pyruvate => (R)-2-Methylmalate. Reaction R07399. No gene is listed for this step.
2) (R)-2-Methylmalate => 2-Methylmaleate. (R)-2-Methylmalate <=> 2-Methylmaleate + H2O (R03896, EC 4.2.1.35). Catalysed by 3-isopropylmalate/(R)-2-methylmalate dehydratase large subunit: leuC; 3-isopropylmalate/(R)-2-methylmalate dehydratase small subunit: leuD.
3) 2-Methylmaleate => D-erythro-3-Methylmalate. 2-Methylmaleate + H2O <=> D-erythro-3-Methylmalate (R03898, EC 4.2.1.35). Catalysed by 3-isopropylmalate/(R)-2-methylmalate dehydratase large subunit: leuC; 3-isopropylmalate/(R)-2-methylmalate dehydratase small subunit: leuD.
4) D-erythro-3-Methylmalate => 2-Oxobutanoate. 2-Oxobutanoate + CO2 + NADH + H+ <=> D-erythro-3-Methylmalate + NAD+ (R00994, EC 1.1.1.85). Catalysed by 3-isopropylmalate dehydrogenase: leuB.

## Further reactions
  Links 2-Oxoglutarate + L-Phenylalanine and L-Glutamate + Phenylpyruvate. L-Phenylalanine + 2-Oxoglutarate <=> Phenylpyruvate + L-Glutamate (R00694, EC 2.6.1.1). Catalysed by aspartate aminotransferase: MM271_13685.
  Links 2-Oxoglutarate + L-Tyrosine and L-Glutamate + 3-(4-Hydroxyphenyl)pyruvate. L-Tyrosine + 2-Oxoglutarate <=> 3-(4-Hydroxyphenyl)pyruvate + L-Glutamate (R00734, EC 2.6.1.1). Catalysed by aspartate aminotransferase: MM271_13685.
  2-Oxoglutarate => Succinyl-CoA. 2 Reduced ferredoxin + Succinyl-CoA + CO2 + 2 H+ <=> 2 Oxidized ferredoxin + 2-Oxoglutarate + CoA (R01197, EC 1.2.7.11, 1.2.7.3). Catalysed by 2-oxoglutarate/2-oxoacid ferredoxin oxidoreductase subunit beta: MM271_16260.
  2-Oxoglutarate => Succinyl-CoA. 2-Oxoglutarate + CoA + NAD+ <=> Succinyl-CoA + CO2 + NADH + H+ (R08549, EC 1.2.1.105). Catalysed by 2-oxoglutarate dehydrogenase E1 component: MM271_15255; dihydrolipoyl dehydrogenase: lpdA (MM271_04430), lpdA (MM271_10275), lpdA (MM271_17505); 2-oxoglutarate dehydrogenase E2 component (dihydrolipoamide succinyltransferase): odhB (MM271_15250).
  2-Oxoadipate => Glutaryl-CoA. 2-Oxoadipate + CoA + NAD+ <=> Glutaryl-CoA + CO2 + NADH + H+ (R01933, EC 1.2.1.-). Catalysed by dihydrolipoyl dehydrogenase: lpdA; 2-oxoglutarate dehydrogenase E2 component (dihydrolipoamide succinyltransferase): odhB.
  2-Oxoadipate <=> L-2-Aminoadipate. L-2-Aminoadipate + 2-Oxoglutarate <=> 2-Oxoadipate + L-Glutamate (R01939, EC 2.6.1.39). Catalysed by 2-aminoadipate transaminase: MM271_07525.
  Pyruvate => Acetyl-CoA. Pyruvate + CoA + NAD+ <=> Acetyl-CoA + CO2 + NADH + H+ (R00209, EC 1.2.1.104). Catalysed by pyruvate dehydrogenase E1 component subunit alpha: pdhA (MM271_04415), pdhA (MM271_17520); pyruvate dehydrogenase E1 component subunit beta: MM271_17515; dihydrolipoyl dehydrogenase: lpdA; pyruvate dehydrogenase E2 component (dihydrolipoyllysine-residue acetyltransferase): MM271_04425, MM271_17510.
  Pyruvate => Acetyl-CoA. 2 Reduced ferredoxin + Acetyl-CoA + CO2 + 2 H+ <=> 2 Oxidized ferredoxin + Pyruvate + CoA (R01196, EC 1.2.7.1, 1.2.7.11). Catalysed by pyruvate ferredoxin oxidoreductase alpha subunit: MM271_02670; pyruvate ferredoxin oxidoreductase gamma subunit: MM271_02675; 2-oxoglutarate/2-oxoacid ferredoxin oxidoreductase subunit beta: MM271_16260.
  3-Methyl-2-oxobutanoic acid => 2-Methylpropanoyl-CoA. 3-Methyl-2-oxobutanoic acid + CoA + NAD+ <=> 2-Methylpropanoyl-CoA + CO2 + NADH + H+ (R01210, EC 1.2.1.25). Catalysed by 2-oxoisovalerate dehydrogenase E1 component subunit alpha: MM271_10280; 2-oxoisovalerate dehydrogenase E1 component subunit beta: MM271_04420, MM271_10285; dihydrolipoyl dehydrogenase: lpdA; 2-oxoisovalerate dehydrogenase E2 component (dihydrolipoyl transacylase): MM271_10290.
  2-Oxobutanoate => Propanoyl-CoA. 2 Oxidized ferredoxin + 2-Oxobutanoate + CoA <=> 2 Reduced ferredoxin + Propanoyl-CoA + CO2 + 2 H+ (R01199, EC 1.2.7.1). Catalysed by pyruvate ferredoxin oxidoreductase alpha subunit: MM271_02670; pyruvate ferredoxin oxidoreductase gamma subunit: MM271_02675.
  2-Oxobutanoate <=> (S)-2-Aminobutanoate. (S)-2-Aminobutanoate + 2-Oxoglutarate <=> 2-Oxobutanoate + L-Glutamate (R10991, EC 2.6.1.42). Catalysed by branched-chain amino acid aminotransferase: MM271_11375.
  (S)-3-Methyl-2-oxopentanoic acid => (S)-2-Methylbutanoyl-CoA. (S)-3-Methyl-2-oxopentanoic acid + CoA + NAD+ <=> (S)-2-Methylbutanoyl-CoA + CO2 + NADH + H+ (R03171, EC 1.2.1.25). Catalysed by 2-oxoisovalerate dehydrogenase E1 component subunit alpha: MM271_10280; 2-oxoisovalerate dehydrogenase E1 component subunit beta: MM271_04420, MM271_10285; dihydrolipoyl dehydrogenase: lpdA; 2-oxoisovalerate dehydrogenase E2 component (dihydrolipoyl transacylase): MM271_10290.
  Oxaloacetate <=> L-Aspartate. L-Aspartate + 2-Oxoglutarate <=> Oxaloacetate + L-Glutamate (R00355, EC 2.6.1.1). Catalysed by aspartate aminotransferase: MM271_13685.
  alpha-Isopropylmalate => (2R,3S)-3-Isopropylmalate. (2R,3S)-3-Isopropylmalate <=> alpha-Isopropylmalate (R10170, EC 4.2.1.33). Catalysed by 3-isopropylmalate/(R)-2-methylmalate dehydratase large subunit: leuC; 3-isopropylmalate/(R)-2-methylmalate dehydratase small subunit: leuD.
  (2R,3S)-3-Isopropylmalate => 4-Methyl-2-oxopentanoate. (2R,3S)-3-Isopropylmalate + NAD+ <=> 4-Methyl-2-oxopentanoate + CO2 + NADH + H+ (R10052, EC 1.1.1.85). Catalysed by 3-isopropylmalate dehydrogenase: leuB.
  4-Methyl-2-oxopentanoate <=> L-Leucine. L-Leucine + 2-Oxoglutarate <=> 4-Methyl-2-oxopentanoate + L-Glutamate (R01090, EC 2.6.1.42). Catalysed by branched-chain amino acid aminotransferase: MM271_11375.
  4-Methyl-2-oxopentanoate => 3-Methylbutanoyl-CoA. 4-Methyl-2-oxopentanoate + CoA + NAD+ <=> 3-Methylbutanoyl-CoA + CO2 + NADH + H+ (R01651, EC 1.2.1.25). Catalysed by 2-oxoisovalerate dehydrogenase E1 component subunit alpha: MM271_10280; 2-oxoisovalerate dehydrogenase E1 component subunit beta: MM271_04420, MM271_10285; dihydrolipoyl dehydrogenase: lpdA; 2-oxoisovalerate dehydrogenase E2 component (dihydrolipoyl transacylase): MM271_10290.
  L-Alanine <=> Pyruvate. L-Alanine + Glyoxylate <=> Pyruvate + Glycine (R00369, EC 2.6.1.44, 2.6.1.-). Catalysed by alanine-glyoxylate transaminase / serine-glyoxylate transaminase / serine-pyruvate transaminase: MM271_13545; 2-aminoadipate transaminase: MM271_07525.
  2-(2'-Methylthio)ethylmalic acid <=> 3-(2'-Methylthio)ethylmalic acid (R08620, EC 4.2.1.170). Catalysed by 3-isopropylmalate/(R)-2-methylmalate dehydratase large subunit: leuC.
  Links 2-Oxo-5-methylthiopentanoic acid and Homomethionine. 2-Oxo-5-methylthiopentanoic acid + L-Amino acid <=> Homomethionine + 2-Oxo acid (R08622, EC 2.6.1.-). Catalysed by branched-chain amino acid aminotransferase: MM271_11375.
  2-(3'-Methylthio)propylmalic acid <=> 3-(3'-Methylthio)propylmalic acid (R08624, EC 4.2.1.170). Catalysed by 3-isopropylmalate/(R)-2-methylmalate dehydratase large subunit: leuC.
  Links 2-Oxo-6-methylthiohexanoic acid and Dihomomethionine. 2-Oxo-6-methylthiohexanoic acid + L-Amino acid <=> Dihomomethionine + 2-Oxo acid (R08626, EC 2.6.1.-). Catalysed by branched-chain amino acid aminotransferase: MM271_11375.
  2-(4'-Methylthio)butylmalic acid <=> 3-(4'-Methylthio)butylmalic acid (R08628, EC 4.2.1.170). Catalysed by 3-isopropylmalate/(R)-2-methylmalate dehydratase large subunit: leuC.
  2-(5'-Methylthio)pentylmalic acid <=> 3-(5'-Methylthio)pentylmalic acid (R08634, EC 4.2.1.170). Catalysed by 3-isopropylmalate/(R)-2-methylmalate dehydratase large subunit: leuC.
  2-(6'-Methylthio)hexylmalic acid <=> 3-(6'-Methylthio)hexylmalic acid (R08641, EC 4.2.1.170). Catalysed by 3-isopropylmalate/(R)-2-methylmalate dehydratase large subunit: leuC.
  2-(7'-Methylthio)heptylmalic acid <=> 3-(7'-Methylthio)heptylmalic acid (R08645, EC 4.2.1.170). Catalysed by 3-isopropylmalate/(R)-2-methylmalate dehydratase large subunit: leuC.

## Modules complete in this genome
  Valine/isoleucine biosynthesis, pyruvate => valine / 2-oxobutanoate => isoleucine (M00019)
  Ornithine biosynthesis, glutamate => ornithine (M00028)
  Ectoine biosynthesis, aspartate => ectoine (M00033)
  Citrate cycle, first carbon oxidation, oxaloacetate => 2-oxoglutarate (M00010)
  Citrate cycle, second carbon oxidation, 2-oxoglutarate => oxaloacetate (M00011)
  Leucine biosynthesis, 2-oxoisovalerate => 2-oxoisocaproate (M00432)
  Pyruvate oxidation, pyruvate => acetyl-CoA (M00307)

## Related pathways
  Citrate cycle (TCA cycle); Arginine biosynthesis; Alanine, aspartate and glutamate metabolism; Glycine, serine and threonine metabolism; Cysteine and methionine metabolism; Valine, leucine and isoleucine biosynthesis; Lysine biosynthesis; Lysine degradation; Pyruvate metabolism; Propanoate metabolism; Methane metabolism
